Nitrogen metabolism in an organism or community that the file does not name
Subsystem of bg11-EX_photon_e:478.046-control_9h_30Context_Model (extrevaro/e-merlin), a genome-scale metabolic model of an organism or community that the file does not name. It holds 4 reactions and 4 genes.
The model file names no subsystems; reactions are grouped by the subsystem or pathway that their identifiers have in BiGG, VMH, KEGG or MetaCyc, so a group may be only a fragment of its pathway.

1. Carbamate kinase (CBMKr), EC 2.7.2.2
   ATP C10H12N5O13P3 + CO2 + Ammonium => ADP C10H12N5O10P2 + 2 H+ + Carbamoyl phosphate  (cytosol)
   Genes: SGL_RS18255

2. L-glutamate ferredoxin oxidoreductase (GLMS_syn), EC 1.4.7.1
   2 H+ + 2-Oxoglutarate + 2 Reduced ferredoxin + L-Glutamine => 2 L-Glutamate + 2 Oxidized ferredoxin  (cytosol)
   Genes: SGL_RS17380

3. Ferredoxin-nitrate reductase (NAR_syn), EC 1.7.7.2
   2 H+ + 2 Reduced ferredoxin + Nitrate => H2O + 2 Oxidized ferredoxin + Nitrite  (cytosol)
   Genes: SGL_RS06575

4. Ferredoxin-Nitrite Reductase (NOR_syn), EC 1.7.7.1
   8 H+ + 6 Reduced ferredoxin + Nitrite => 2 H2O + Ammonium + 6 Oxidized ferredoxin  (cytosol)
   Genes: SGL_RS14775